One subsystem of RA4 (SystemsBioinformatics/pub-data), a genome-scale metabolic model of Pseudomonas putida KT2440: 26 reactions and 61 genes.

1. ATP:pyruvate 2-O-phosphotransferase, EC 2.7.1.40
   ATP + Pyruvate ⇌ ADP + Phosphoenolpyruvate  (system)
   Genes: PP_1362 or PP_4301

2. 2-phospho-D-glycerate hydro-lyase (phosphoenolpyruvate-forming), EC 4.2.1.11
   2-Phospho-D-glycerate ⇌ H2O + Phosphoenolpyruvate  (system)
   Genes: PP_1612

3. ethanol:NAD+ oxidoreductase, EC 1.1.1.1, 1.1.1.71
   NAD+ + Ethanol ⇌ NADH + H+ + Acetaldehyde  (system)
   Genes: PP_1616 or PP_3839 or PP_5210 or PP_2962 or PP_4760 or PP_2988 or PP_0072 or PP_2426 or PP_1720 or PP_2953 or PP_2803 or PP_2682 or PP_2049

4. Acetaldehyde:NAD+ oxidoreductase, EC 1.2.1.3, 1.2.1.5
   H2O + NAD+ + Acetaldehyde ⇌ NADH + Acetate + H+  (system)
   Genes: PP_2487 or PP_3646 or PP_1948 or PP_0708 or PP_5372 or PP_2694 or PP_5120 or PP_5258

5. Acetate:CoA ligase (ADP-forming), EC 6.2.1.13
   ATP + CoA + Acetate ⇌ ADP + Orthophosphate + Acetyl-CoA  (system)
   Genes: PP_3724

6. Acetate:CoA ligase (AMP-forming), EC 6.2.1.1
   ATP + CoA + Acetate ⇌ Diphosphate + AMP + Acetyl-CoA  (system)
   Genes: PP_4702 or PP_4487 or PP_2213

7. acetyl-CoA:enzyme N6-(dihydrolipoyl)lysine S-acetyltransferase, EC 2.3.1.12
   Acetyl-CoA + Enzyme N6-(dihydrolipoyl)lysine ⇌ CoA + [Dihydrolipoyllysine-residue acetyltransferase] S-acetyldihydrolipoyllysine  (system)
   Genes: PP_0338 or PP_4403

8. 2-(alpha-Hydroxyethyl)thiamine diphosphate:lipoamide, EC 1.2.4.1
   2-(alpha-Hydroxyethyl)thiamine diphosphate + Enzyme N6-(lipoyl)lysine ⇌ Thiamin diphosphate + [Dihydrolipoyllysine-residue acetyltransferase] S-acetyldihydrolipoyllysine  (system)
   Genes: PP_0555 or PP_4402 or PP_0554 or PP_0339

9. pyruvate:thiamin diphosphate acetaldehydetransferase (decarboxylating), EC 1.2.4.1, 2.2.1.6, 4.1.1.1
   Pyruvate + Thiamin diphosphate ⇌ CO2 + 2-(alpha-Hydroxyethyl)thiamine diphosphate  (system)
   Genes: PP_4680 or PP_1157 or PP_3365 or PP_0555 or PP_4402 or PP_0554 or PP_0339 or PP_4679

10. Acetaldehyde:NADP+ oxidoreductase, EC 1.2.1.4, 1.2.1.5, 1.2.1.-
   H2O + NADP+ + Acetaldehyde ⇌ NADPH + Acetate + H+  (system)
   Genes: PP_2487 or PP_0545 or PP_2680 or PP_5120

11. ethanol:cytochrome c oxidoreductase, EC 1.1.2.8
   2 Ferricytochrome c + Ethanol ⇌ 2 H+ + Acetaldehyde + 2 Ferrocytochrome c  (system)
   Genes: PP_2679 or PP_2674

12. alpha-D-Glucose 1-phosphate 1,6-phosphomutase, EC 5.4.2.2, 5.4.2.5
   D-Glucose 1-phosphate ⇌ alpha-D-Glucose 6-phosphate  (system)
   Genes: PP_3578 or PP_5288 or PP_1777

13. ATP:alpha-D-glucose 6-phosphotransferase, EC 2.7.1.1, 2.7.1.2
   ATP + alpha-D-Glucose ⇌ ADP + alpha-D-Glucose 6-phosphate  (system)
   Genes: PP_1011

14. alpha-D-Glucose 6-phosphate ketol-isomerase, EC 5.1.3.15, 5.3.1.9
   alpha-D-Glucose 6-phosphate ⇌ beta-D-Glucose 6-phosphate  (system)
   Genes: PP_5332 or PP_4701 or PP_1808

15. ATP:beta-D-glucose 6-phosphotransferase, EC 2.7.1.1, 2.7.1.2
   ATP + beta-D-Glucose ⇌ ADP + beta-D-Glucose 6-phosphate  (system)
   Genes: PP_1011

16. beta-D-Glucose 6-phosphate ketol-isomerase, EC 5.3.1.9
   beta-D-Glucose 6-phosphate ⇌ beta-D-Fructose 6-phosphate  (system)
   Genes: PP_4701 or PP_1808

17. alpha-D-Glucose 6-phosphate ketol-isomerase, EC 5.3.1.9
   alpha-D-Glucose 6-phosphate ⇌ beta-D-Fructose 6-phosphate  (system)
   Genes: PP_4701 or PP_1808

18. beta-D-Fructose 1,6-bisphosphate 1-phosphohydrolase, EC 3.1.3.11
   H2O + beta-D-Fructose 1,6-bisphosphate ⇌ Orthophosphate + beta-D-Fructose 6-phosphate  (system)
   Genes: PP_5040

19. beta-D-fructose-1,6-bisphosphate D-glyceraldehyde-3-phosphate-lyase (glycerone-phosphate-forming), EC 4.1.2.13
   beta-D-Fructose 1,6-bisphosphate ⇌ Glycerone phosphate + D-Glyceraldehyde 3-phosphate  (system)
   Genes: PP_4960

20. D-glyceraldehyde-3-phosphate aldose-ketose-isomerase, EC 5.3.1.1
   D-Glyceraldehyde 3-phosphate ⇌ Glycerone phosphate  (system)
   Genes: PP_4715

21. D-glyceraldehyde 3-phosphate:NADP+ oxidoreductase, EC 1.2.1.9, 1.2.1.90
   H2O + NADP+ + D-Glyceraldehyde 3-phosphate ⇌ NADPH + H+ + 3-Phospho-D-glycerate  (system)
   Genes: PP_0665 or PP_3443

22. ATP:3-phospho-D-glycerate 1-phosphotransferase, EC 2.7.2.3
   ATP + 3-Phospho-D-glycerate ⇌ ADP + 3-Phospho-D-glyceroyl phosphate  (system)
   Genes: PP_4963

23. D-glyceraldehyde-3-phosphate:NAD+ oxidoreductase (phosphorylating), EC 1.2.1.12, 1.2.1.59
   NAD+ + Orthophosphate + D-Glyceraldehyde 3-phosphate ⇌ NADH + H+ + 3-Phospho-D-glyceroyl phosphate  (system)
   Genes: PP_1009 or PP_2149

24. D-phosphoglycerate 2,3-phosphomutase, EC 5.4.2.11, 5.4.2.12
   2-Phospho-D-glycerate ⇌ 3-Phospho-D-glycerate  (system)
   Genes: PP_5056

25. D-glyceraldehyde-3-phosphate:NAD+ oxidoreductase, EC 1.2.1.90
   H2O + NAD+ + D-Glyceraldehyde 3-phosphate ⇌ NADH + H+ + 3-Phospho-D-glycerate  (system)
   Genes: PP_0665

26. enzyme N6-(dihydrolipoyl)lysine:NAD+ oxidoreductase, EC 1.8.1.4
   NAD+ + Enzyme N6-(dihydrolipoyl)lysine ⇌ NADH + H+ + Enzyme N6-(lipoyl)lysine  (system)
   Genes: PP_5366 or PP_4187 or PP_4404

Genes: PP_4680, PP_1157, PP_3365, PP_0555, PP_4402, PP_0554, PP_0339, PP_4679, PP_1362, PP_4301, PP_3724, PP_4702, PP_4487, PP_2213, PP_1612, PP_2487, PP_3646, PP_1948, PP_0708, PP_5372, PP_2694, PP_5120, PP_5258, PP_0545, PP_2680, PP_1616, PP_3839, PP_5210, PP_2962, PP_4760, PP_2988, PP_0072, PP_2426, PP_1720, PP_2953, PP_2803, PP_2682, PP_2049, PP_3578, PP_5288, PP_1777, PP_4715, PP_0665, PP_3443, PP_1009, PP_2149, PP_4960, PP_4963, PP_5056, PP_1011, PP_0338, PP_4403, PP_5332, PP_4701, PP_1808, PP_5040, PP_2679, PP_2674, PP_5366, PP_4187, PP_4404

Subsystem: Glycolysis / Gluconeogenesis